Fatty acid degradation - Bacillus anthracis Ames Ancestor
KEGG pathway bar00071
Organism: Bacillus anthracis Ames Ancestor (Prokaryotes > Bacteria > Bacilli > Bacillus)
Derived from the reference map by orthology, which does not show that the pathway is active here.
Class: Metabolism > Lipid metabolism

beta-Oxidation (module M00087, partly present)
(1) Palmitoyl-CoA => trans-Hexadec-2-enoyl-CoA. Reaction R01279. No gene is listed for this step.
(2) trans-Hexadec-2-enoyl-CoA <=> (S)-3-Hydroxyhexadecanoyl-CoA. (S)-3-Hydroxyhexadecanoyl-CoA <=> trans-Hexadec-2-enoyl-CoA + H2O (R04738, EC 4.2.1.17). Catalysed by enoyl-CoA hydratase: GBAA_4761.
(3) (S)-3-Hydroxyhexadecanoyl-CoA <=> 3-Oxopalmitoyl-CoA. (S)-3-Hydroxyhexadecanoyl-CoA + NAD+ <=> 3-Oxopalmitoyl-CoA + NADH + H+ (R04737, EC 1.1.1.35). Catalysed by 3-hydroxyacyl-CoA dehydrogenase: GBAA_5249.
(4) 3-Oxopalmitoyl-CoA <=> Tetradecanoyl-CoA + Acetyl-CoA. Tetradecanoyl-CoA + Acetyl-CoA <=> CoA + 3-Oxopalmitoyl-CoA (R03991, EC 2.3.1.16). Catalysed by acetyl-CoA acyltransferase: GBAA_5248.
(5) Tetradecanoyl-CoA => trans-Tetradec-2-enoyl-CoA. Reaction R03990. No gene is listed for this step.
(6) trans-Tetradec-2-enoyl-CoA <=> (S)-3-Hydroxytetradecanoyl-CoA. (S)-3-Hydroxytetradecanoyl-CoA <=> trans-Tetradec-2-enoyl-CoA + H2O (R04740, EC 4.2.1.17). Catalysed by enoyl-CoA hydratase: GBAA_4761.
(7) (S)-3-Hydroxytetradecanoyl-CoA <=> 3-Oxotetradecanoyl-CoA. (S)-3-Hydroxytetradecanoyl-CoA + NAD+ <=> 3-Oxotetradecanoyl-CoA + NADH (R04739, EC 1.1.1.35). Catalysed by 3-hydroxyacyl-CoA dehydrogenase: GBAA_5249.
(8) 3-Oxotetradecanoyl-CoA <=> Lauroyl-CoA + Acetyl-CoA. Lauroyl-CoA + Acetyl-CoA <=> CoA + 3-Oxotetradecanoyl-CoA (R03858, EC 2.3.1.16). Catalysed by acetyl-CoA acyltransferase: GBAA_5248.
(9) Lauroyl-CoA => 2-trans-Dodecenoyl-CoA. Reaction R03857. No gene is listed for this step.
(10) 2-trans-Dodecenoyl-CoA <=> (S)-3-Hydroxydodecanoyl-CoA. (S)-3-Hydroxydodecanoyl-CoA <=> 2-trans-Dodecenoyl-CoA + H2O (R04170, EC 4.2.1.17). Catalysed by enoyl-CoA hydratase: GBAA_4761.
(11) (S)-3-Hydroxydodecanoyl-CoA <=> 3-Oxododecanoyl-CoA. (S)-3-Hydroxydodecanoyl-CoA + NAD+ <=> 3-Oxododecanoyl-CoA + NADH + H+ (R04741, EC 1.1.1.35). Catalysed by 3-hydroxyacyl-CoA dehydrogenase: GBAA_5249.
(12) 3-Oxododecanoyl-CoA <=> Decanoyl-CoA + Acetyl-CoA. Decanoyl-CoA + Acetyl-CoA <=> CoA + 3-Oxododecanoyl-CoA (R04742, EC 2.3.1.16). Catalysed by acetyl-CoA acyltransferase: GBAA_5248.
(13) Decanoyl-CoA => trans-Dec-2-enoyl-CoA. Reaction R04754. No gene is listed for this step.
(14) trans-Dec-2-enoyl-CoA <=> (S)-Hydroxydecanoyl-CoA. (S)-Hydroxydecanoyl-CoA <=> trans-Dec-2-enoyl-CoA + H2O (R04744, EC 4.2.1.17). Catalysed by enoyl-CoA hydratase: GBAA_4761.
(15) (S)-Hydroxydecanoyl-CoA <=> 3-Oxodecanoyl-CoA. (S)-Hydroxydecanoyl-CoA + NAD+ <=> 3-Oxodecanoyl-CoA + NADH + H+ (R04743, EC 1.1.1.35). Catalysed by 3-hydroxyacyl-CoA dehydrogenase: GBAA_5249.
(16) 3-Oxodecanoyl-CoA <=> Octanoyl-CoA + Acetyl-CoA. Octanoyl-CoA + Acetyl-CoA <=> CoA + 3-Oxodecanoyl-CoA (R03778, EC 2.3.1.16). Catalysed by acetyl-CoA acyltransferase: GBAA_5248.
(17) Octanoyl-CoA => trans-Oct-2-enoyl-CoA. Reaction R03777. No gene is listed for this step.
(18) trans-Oct-2-enoyl-CoA <=> (S)-3-Hydroxyoctanoyl-CoA. (S)-3-Hydroxyoctanoyl-CoA <=> trans-Oct-2-enoyl-CoA + H2O (R04746, EC 4.2.1.17). Catalysed by enoyl-CoA hydratase: GBAA_4761.
(19) (S)-3-Hydroxyoctanoyl-CoA <=> 3-Oxooctanoyl-CoA. (S)-3-Hydroxyoctanoyl-CoA + NAD+ <=> 3-Oxooctanoyl-CoA + NADH + H+ (R04745, EC 1.1.1.35). Catalysed by 3-hydroxyacyl-CoA dehydrogenase: GBAA_5249.
(20) 3-Oxooctanoyl-CoA <=> Hexanoyl-CoA + Acetyl-CoA. Hexanoyl-CoA + Acetyl-CoA <=> CoA + 3-Oxooctanoyl-CoA (R04747, EC 2.3.1.16). Catalysed by acetyl-CoA acyltransferase: GBAA_5248.
(21) Hexanoyl-CoA => trans-Hex-2-enoyl-CoA. Hexanoyl-CoA + FAD <=> trans-Hex-2-enoyl-CoA + FADH2 (R04751, EC 1.3.8.1). Catalysed by butyryl-CoA dehydrogenase: GBAA_5586.
(22) trans-Hex-2-enoyl-CoA <=> (S)-Hydroxyhexanoyl-CoA. Reaction R04749. No gene is listed for this step.
(23) (S)-Hydroxyhexanoyl-CoA <=> 3-Oxohexanoyl-CoA. (S)-Hydroxyhexanoyl-CoA + NAD+ <=> 3-Oxohexanoyl-CoA + NADH + H+ (R04748, EC 1.1.1.35). Catalysed by 3-hydroxyacyl-CoA dehydrogenase: GBAA_5249.
(24) 3-Oxohexanoyl-CoA <=> Butanoyl-CoA + Acetyl-CoA. Acetyl-CoA + Butanoyl-CoA <=> CoA + 3-Oxohexanoyl-CoA (R01177, EC 2.3.1.16, 2.3.1.9). Catalysed by acetyl-CoA C-acetyltransferase: GBAA_3687, GBAA_5589, GBAA_4240; acetyl-CoA acyltransferase: GBAA_5248.
(25) Butanoyl-CoA => Crotonoyl-CoA. Butanoyl-CoA + FAD <=> FADH2 + Crotonoyl-CoA (R01175, EC 1.3.8.1). Catalysed by butyryl-CoA dehydrogenase: GBAA_5586.
(26) Crotonoyl-CoA <=> (S)-3-Hydroxybutanoyl-CoA. (S)-3-Hydroxybutanoyl-CoA <=> Crotonoyl-CoA + H2O (R03026, EC 4.2.1.17). Catalysed by enoyl-CoA hydratase: GBAA_4761.
(27) (S)-3-Hydroxybutanoyl-CoA <=> Acetoacetyl-CoA. (S)-3-Hydroxybutanoyl-CoA + NAD+ <=> Acetoacetyl-CoA + NADH + H+ (R01975, EC 1.1.1.35). Catalysed by 3-hydroxyacyl-CoA dehydrogenase: GBAA_5249.
(28) Acetoacetyl-CoA <=> Acetyl-CoA. 2 Acetyl-CoA <=> CoA + Acetoacetyl-CoA (R00238, EC 2.3.1.16, 2.3.1.9). Catalysed by acetyl-CoA C-acetyltransferase: GBAA_3687, GBAA_5589, GBAA_4240; acetyl-CoA acyltransferase: GBAA_5248.

Further reactions
Hexadecanoic acid <=> Palmitoyl-CoA. ATP + Hexadecanoic acid + CoA <=> AMP + Palmitoyl-CoA + Diphosphate (R01280, EC 6.2.1.3). Catalysed by long-chain-fatty-acid---CoA ligase: GBAA_1091, fadD (GBAA_4763).
Primary alcohol <=> Aldehyde. Primary alcohol + NAD+ <=> Aldehyde + NADH + H+ (R00623, EC 1.1.1.1). Catalysed by alcohol dehydrogenase: GBAA_3566, GBAA_2222, GBAA_2588; S-(hydroxymethyl)glutathione dehydrogenase / alcohol dehydrogenase: GBAA_3131; acetaldehyde dehydrogenase / alcohol dehydrogenase: GBAA_4599; alcohol dehydrogenase, propanol-preferring: GBAA_2267.
Aldehyde <=> Fatty acid. Aldehyde + NAD+ + H2O <=> Fatty acid + NADH + H+ (R00631, EC 1.2.1.3). Catalysed by aldehyde dehydrogenase (NAD+): dhaS (GBAA_3609), GBAA_2831, GBAA_1296.
Fatty acid => alpha-Hydroxy fatty acid. [Reduced NADPH---hemoprotein reductase] + Fatty acid + Oxygen <=> alpha-Hydroxy fatty acid + [Oxidized NADPH---hemoprotein reductase] + H2O (R04121, EC 1.14.14.1). Catalysed by cytochrome P450 / NADPH-cytochrome P450 reductase: cypD (GBAA_3221).

Modules complete in this genome
beta-Oxidation, acyl-CoA synthesis (M00086)
